RNA polymerase - Rhizobium sp. N1341
KEGG pathway rhn03020
Organism: Rhizobium sp. N1341 (Prokaryotes > Bacteria > Alphaproteobacteria > Rhizobium)
The steps and any description are KEGG's general ones. This genome's genes are matched to them by orthology.
Class: Genetic Information Processing > Transcription

Genes:
rpoB (AMJ98_CH01702): DNA-directed RNA polymerase subunit beta [K03043; EC 2.7.7.6]
rpoC (AMJ98_CH01703): DNA-directed RNA polymerase subunit beta' [K03046; EC 2.7.7.6]
rpoA (AMJ98_CH01738): DNA-directed RNA polymerase subunit alpha [K03040; EC 2.7.7.6]
rpoZ (AMJ98_CH01425): DNA-directed RNA polymerase subunit omega [K03060; EC 2.7.7.6]
